One subsystem of iTM686_biofuels.sbml3 (SystemsBioinformatics/cbmpy), a genome-scale metabolic model of Synechocystis sp. PCC 6803: 8 reactions and 8 genes.

1. NAD nucleosidase, EC 3.2.2.5
   NAD+ + H2O => H+ + ADPribose + Nicotinamide  (cytosol)

2. NMN synthetase, EC 2.4.2.12
   H+ + 5-Phospho-alpha-D-ribose 1-diphosphate + Nicotinamide => Diphosphate + NMN  (cytosol)
   Genes: slr0788

3. nicotinamide-nucleotide adenylyltransferase, EC 2.7.7.1
   ATP + H+ + NMN => NAD+ + Diphosphate  (cytosol)
   Genes: slr0787

4. L-aspartate oxidase, EC 1.4.3.16
   O2 + L-Aspartate => H+ + Hydrogen peroxide + Iminoaspartate  (cytosol)
   Genes: sll0631

5. quinolinate synthase, EC 2.5.1.72
   Iminoaspartate + Dihydroxyacetone phosphate => 2 H2O + Phosphate + Quinolinate  (cytosol)
   Genes: sll0622

6. nicotinate-nucleotide diphosphorylase (carboxylating), EC 2.4.2.19
   2 H+ + 5-Phospho-alpha-D-ribose 1-diphosphate + Quinolinate => CO2 + Diphosphate + Nicotinate D-ribonucleotide  (cytosol)
   Genes: slr0936

7. nicotinate-nucleotide adenylyltransferase reversible, EC 2.7.7.18
   ATP + H+ + Nicotinate D-ribonucleotide <=> Diphosphate + Deamino-NAD+  (cytosol)
   Genes: (slr0787) or (sll1916)

8. NAD transhydrogenase, EC 1.6.1.2
   NAD+ + NADPH => NADH + NADP+  (cytosol)
   Genes: slr1239 and slr1434

Genes: slr0787, sll1916, slr0788, sll0631, slr1239, slr1434, sll0622, slr0936

Subsystem: Nicotinate and nicotinamide metabolism